Benzoate degradation in Chlamydophila felis (strain Fe/C-56)
Subsystem of Path2Models BMID000000140847, a genome-scale metabolic model of Chlamydophila felis (strain Fe/C-56). It holds 1 reaction.
The model assigns no subsystems; reactions are grouped by the KEGG pathway of their KEGG reaction, so a group may be only a fragment of its pathway. Arrows are two-way because the pipeline did not curate directions.

reaction | equation | compartment | EC | gene rule | PMID
MNXR7242_i: 3-oxoadipate:NADP+ oxidoreductase | H(+) + maleylacetate + NADPH ⇌ NADP(+) + 3-oxoadipate | intracellular | 1.3.1.32 | - | -